Organism: Mus musculus
Category: Metabolite Pathway / Metabolic
Propagated by homology from SMP0033697

Description
A triglyceride (TG, triacylglycerol, TAG, or triacylglyceride) is an ester derived from glycerol and three fatty acids. Triglycerides are the main constituents of body fat in humans and other animals, as well as vegetable fat. They are also present in the blood to enable the bidirectional transference of adipose fat and blood glucose from the liver, and are a major component of human skin oils (Wikipedia). De novo biosynthesis of triglycerides is also known as the phosphatidic acid pathway, and it is mainly associated with the liver and adipose tissue. All membrane-localized enzymes are coloured dark green in the image. First, dihydroxyacetone phosphate (or glycerone phosphate) from glycolysis is used by the cytosolic enzyme glycerol-3-phosphate dehydrogenase [NAD(+)] to synthesize sn-glycerol 3-phosphate. Second, the mitochondrial outer membrane enzyme glycerol-3-phosphate acyltransferase esterifies an acyl-group to the sn-1 position of sn-glycerol 3-phosphate to form 1-acyl-sn-glycerol 3-phosphate (lysophosphatidic acid or LPA). The next three steps are localized to the endoplasmic reticulum membrane. The enzyme 1-acyl-sn-glycerol-3-phosphate acyltransferase converts LPA into phosphatidic acid (1,2-diacyl-sn-glycerol 3-phosphate) by esterifying an acyl-group to the sn-2 position of the glycerol backbone. Next, magnesium-dependent phosphatidate phosphatase catalyzes the conversion of phosphatidic acid into diacylglycerol. Last, the enzyme diacylglycerol O-acyltransferase synthesizes triacylglycerol from diacylglycerol and a fatty acyl-CoA.

Proteins
Diacylglycerol O-acyltransferase 1 (Dgat1, Q9Z2A7); Glycerol-3-phosphate acyltransferase 1, mitochondrial (Gpam, Q61586); Phosphatidate phosphatase LPIN1 (Lpin1, Q91ZP3); 1-acyl-sn-glycerol-3-phosphate acyltransferase beta (Agpat2, Q8K3K7); Glycerol-3-phosphate dehydrogenase [NAD(+)], cytoplasmic (Gpd1, P13707)

Metabolites
Anteisopentacosanoyl-CoA; Coenzyme A; DG(20:0/16:0/0:0); Dihydroxyacetone phosphate; Eicosanoyl-CoA; Glycerol 3-phosphate; Hydrogen Ion; LPA(20:0/0:0); NAD; NADH; PA(20:0/16:0); Palmityl-CoA; Phosphate; TG(20:0/16:0/a-25:0); Water

Steps
1. NADH + Dihydroxyacetone phosphate + Hydrogen Ion => NAD + Glycerol 3-phosphate; catalyst: Glycerol-3-phosphate dehydrogenase [NAD(+)], cytoplasmic (Gpd1)
2. Eicosanoyl-CoA + Glycerol 3-phosphate => Coenzyme A + LPA(20:0/0:0); catalyst: Glycerol-3-phosphate acyltransferase 1, mitochondrial (Gpam)
3. Transport: LPA(20:0/0:0) [Mitochondrial Outer Membrane] => LPA(20:0/0:0) [Endoplasmic Reticulum Membrane]
4. LPA(20:0/0:0) + Palmityl-CoA => Coenzyme A + PA(20:0/16:0); catalyst: 1-acyl-sn-glycerol-3-phosphate acyltransferase beta (Agpat2)
5. Water + PA(20:0/16:0) => DG(20:0/16:0/0:0) + Phosphate; catalyst: Phosphatidate phosphatase LPIN1 (Lpin1)
6. DG(20:0/16:0/0:0) + Anteisopentacosanoyl-CoA => Coenzyme A + TG(20:0/16:0/a-25:0); catalyst: Diacylglycerol O-acyltransferase 1 (Dgat1)

Linked pathways
Glycolysis via Dihydroxyacetone phosphate

References
PMID 8944226, PMID 3027100, PMID 3755721, PMID 3015943, PMID 11792863, PMID 11138012, PMID 16141072

Pathway: De Novo Triacylglycerol Biosynthesis TG(20:0/16:0/a-25:0) (SMP0101846, PW102886)